Porphyrin and chlorophyll metabolism in Gardnerella vaginalis
Subsystem of 2702.99 (emmamglass/bacterialvaginosis_interactions), a genome-scale metabolic model of Gardnerella vaginalis. It holds 7 reactions and 8 genes.
The model file names no subsystems; reactions are grouped by the subsystem or pathway that their identifiers have in BiGG, VMH, KEGG or MetaCyc, so a group may be only a fragment of its pathway.
Gene identifiers with a prefix, such as fpr:FP2_02770, appear to be sequence matches in KEGG and can belong to other species.

- Cobalt-precorrin 5B + S-Adenosyl-L-methionine <=> Cobalt-precorrin 6 + S-Adenosyl-homocysteine + H+ in the cytosol. S-Adenosyl-L-Methionine:Cobalt-Precorrin-5B (C1)-Methyltransferase (EC 2.1.1.195), encoded by fpr:FP2_02770 or pth:PTH_0951 or fpra:CG447_11805.
- L-Glutamate1-semialdehyde <=> 5-Aminolevulinate in the cytosol. (S)-4-Amino-5-oxopentanoate 4,5-aminomutase (EC 5.4.3.8), encoded by ckp:ckrop_1905.
- CoproporphyrinogenIII + 2 S-Adenosyl-L-methionine <=> ProtoporphyrinogenIX + 2 5'-Deoxyadenosine + 2 CO2 + 2 L-Methionine in the cytosol. Coproporphyrinogen-Iii:S-Adenosyl-L-Methionine Oxidoreductase(Decarboxylating) (EC 1.3.98.3, 1.3.99.22), encoded by sth:STH483.
- 3 O2 + ProtoporphyrinogenIX <=> 3 H2O2 + Protoporphyrin in the cytosol. Protoporphyrinogen Oxidase (EC 1.3.3.4), no gene assigned.
- Mg + Protoporphyrin + H2O + ATP <=> Mg-protoporphyrin IX + ADP + Phosphate + 3 H+ in the cytosol. Magnesium-protoporphyrin IX chelatase (EC 6.6.1.1), encoded by mka:MK0192.
- Adenosyl cobyrinate diamide + 4 H2O + 4 ATP + 4 L-Glutamine <=> Adenosylcobyric acid + 4 ADP + 4 Phosphate + 4 L-Glutamate + 4 H+ in the cytosol. adenosylcobyric acid synthase (glutamine-hydrolysing) (EC 6.3.5.10), encoded by fpra:CG447_11875.
- Co2+ + Sirohydrochlorin <=> Cobalt-precorrin 2 + 2 H+ in the cytosol. Anaerobic Cobalt Chelatase (EC 4.99.1.3), encoded by kal:KALB_1452.